Pathway: O-Antigen nucleotide sugar biosynthesis - Helicobacter pylori oki828
KEGG pathway hpyh00541
Organism: Helicobacter pylori oki828 (Prokaryotes > Bacteria > Campylobacterota > Helicobacter)
Projected from a reference pathway through KEGG orthologs, so not all of it need apply to this organism.
Class: Metabolism > Glycan biosynthesis and metabolism

CMP-Pse5Ac7Ac biosynthesis, UDP-GlcNAc => CMP-Pse5Ac7Ac (module M01007, complete in this genome)
Step 1: UDP-N-acetyl-alpha-D-glucosamine => UDP-2-acetamido-2,6-dideoxy-beta-L-arabino-hexos-4-ulose. UDP-N-acetyl-alpha-D-glucosamine <=> UDP-2-acetamido-2,6-dideoxy-beta-L-arabino-hexos-4-ulose + H2O (R09697, EC 4.2.1.115). Catalysed by UDP-N-acetylglucosamine 4,6-dehydratase: HPOKI828_04285.
Step 2: UDP-2-acetamido-2,6-dideoxy-beta-L-arabino-hexos-4-ulose => UDP-4-amino-4,6-dideoxy-N-acetyl-beta-L-altrosamine. UDP-4-amino-4,6-dideoxy-N-acetyl-beta-L-altrosamine + 2-Oxoglutarate <=> UDP-2-acetamido-2,6-dideoxy-beta-L-arabino-hexos-4-ulose + L-Glutamate (R09825, EC 2.6.1.92). Catalysed by UDP-4-amino-4,6-dideoxy-L-N-acetyl-beta-L-altrosamine transaminase: HPOKI828_05405.
Step 3: UDP-4-amino-4,6-dideoxy-N-acetyl-beta-L-altrosamine => UDP-2,4-bis(acetamido)-2,4,6-trideoxy-beta-L-altropyranose. UDP-4-amino-4,6-dideoxy-N-acetyl-beta-L-altrosamine + Acetyl-CoA <=> UDP-2,4-bis(acetamido)-2,4,6-trideoxy-beta-L-altropyranose + CoA (R09842, EC 2.3.1.202). Catalysed by UDP-4-amino-4,6-dideoxy-N-acetyl-beta-L-altrosamine N-acetyltransferase: HPOKI828_01750.
Step 4: UDP-2,4-bis(acetamido)-2,4,6-trideoxy-beta-L-altropyranose => 2,4-Bis(acetamido)-2,4,6-trideoxy-beta-L-altropyranose. UDP-2,4-bis(acetamido)-2,4,6-trideoxy-beta-L-altropyranose + H2O <=> 2,4-Bis(acetamido)-2,4,6-trideoxy-beta-L-altropyranose + UDP (R09834, EC 3.6.1.57). Catalysed by UDP-2,4-diacetamido-2,4,6-trideoxy-beta-L-altropyranose hydrolase: HPOKI828_01745.
Step 5: 2,4-Bis(acetamido)-2,4,6-trideoxy-beta-L-altropyranose => Pseudaminic acid. 2,4-Bis(acetamido)-2,4,6-trideoxy-beta-L-altropyranose + Phosphoenolpyruvate + H2O <=> Pseudaminic acid + Orthophosphate (R09841, EC 2.5.1.97). Catalysed by pseudaminic acid synthase: HPOKI828_00965.
Step 6: Pseudaminic acid => CMP-pseudaminic acid. Pseudaminic acid + CTP <=> CMP-pseudaminic acid + Diphosphate (R09843, EC 2.7.7.81). Catalysed by pseudaminic acid cytidylyltransferase: HPOKI828_01740.

ADP-LDmanHep biosynthesis, sedoheptulose-7P => ADP-LDmanHep (module M00064, complete in this genome)
Step 1: Sedoheptulose 7-phosphate <=> D-glycero-beta-D-manno-Heptose 7-phosphate (R05645, EC 5.3.1.28). Catalysed by D-sedoheptulose 7-phosphate isomerase: HPOKI828_04360.
Step 2: D-glycero-beta-D-manno-Heptose 7-phosphate => D-glycero-beta-D-manno-Heptose 1,7-bisphosphate. ATP + D-glycero-beta-D-manno-Heptose 7-phosphate <=> ADP + D-glycero-beta-D-manno-Heptose 1,7-bisphosphate (R05646, EC 2.7.1.167). Catalysed by D-beta-D-heptose 7-phosphate kinase / D-beta-D-heptose 1-phosphate adenosyltransferase: HPOKI828_04365.
Step 3: D-glycero-beta-D-manno-Heptose 1,7-bisphosphate => D-glycero-beta-D-manno-Heptose 1-phosphate. D-glycero-beta-D-manno-Heptose 1,7-bisphosphate + H2O <=> D-glycero-beta-D-manno-Heptose 1-phosphate + Orthophosphate (R05647, EC 3.1.3.82). Catalysed by D-glycero-D-manno-heptose 1,7-bisphosphate phosphatase: HPOKI828_04375.
Step 4: D-glycero-beta-D-manno-Heptose 1-phosphate => ADP-D-glycero-beta-D-manno-heptose. ATP + D-glycero-beta-D-manno-Heptose 1-phosphate <=> Diphosphate + ADP-D-glycero-beta-D-manno-heptose (R05644, EC 2.7.7.70). Catalysed by D-beta-D-heptose 7-phosphate kinase / D-beta-D-heptose 1-phosphate adenosyltransferase: HPOKI828_04365.
Step 5: ADP-D-glycero-beta-D-manno-heptose <=> ADP-L-glycero-beta-D-manno-heptose (R05176, EC 5.1.3.20). Catalysed by ADP-L-glycero-D-manno-heptose 6-epimerase: HPOKI828_04370.

CMP-KDO biosynthesis, ribulose-5P => CMP-KDO (module M00063, complete in this genome)
Step 1: D-Ribulose 5-phosphate <=> D-Arabinose 5-phosphate. D-Arabinose 5-phosphate <=> D-Ribulose 5-phosphate (R01530, EC 5.3.1.13). Catalysed by arabinose-5-phosphate isomerase: HPOKI828_07125.
Step 2: D-Arabinose 5-phosphate => 3-Deoxy-D-manno-octulosonate 8-phosphate. 3-Deoxy-D-manno-octulosonate 8-phosphate + Orthophosphate <=> Phosphoenolpyruvate + D-Arabinose 5-phosphate + H2O (R03254, EC 2.5.1.55). Catalysed by 2-dehydro-3-deoxyphosphooctonate aldolase (KDO 8-P synthase): HPOKI828_08055.
Step 3: 3-Deoxy-D-manno-octulosonate 8-phosphate => 3-Deoxy-D-manno-octulosonate. 3-Deoxy-D-manno-octulosonate 8-phosphate + H2O <=> 3-Deoxy-D-manno-octulosonate + Orthophosphate (R03350, EC 3.1.3.45). Catalysed by 3-deoxy-D-manno-octulosonate 8-phosphate phosphatase (KDO 8-P phosphatase): HPOKI828_00100.
Step 4: 3-Deoxy-D-manno-octulosonate => CMP-3-deoxy-D-manno-octulosonate. CTP + 3-Deoxy-D-manno-octulosonate <=> Diphosphate + CMP-3-deoxy-D-manno-octulosonate (R03351, EC 2.7.7.38). Catalysed by 3-deoxy-manno-octulosonate cytidylyltransferase (CMP-KDO synthetase): HPOKI828_01250.

GDP-L-Fuc biosynthesis, GDP-Man => GDP-L-Fuc (module M01016, complete in this genome)
Step 1: GDP-mannose => GDP-4-dehydro-6-deoxy-D-mannose. GDP-mannose <=> GDP-4-dehydro-6-deoxy-D-mannose + H2O (R00888, EC 4.2.1.47). Catalysed by GDPmannose 4,6-dehydratase: HPOKI828_07825.
Step 2: GDP-4-dehydro-6-deoxy-D-mannose => GDP-L-fucose. GDP-L-fucose + NADP+ <=> GDP-4-dehydro-6-deoxy-D-mannose + NADPH + H+ (R05692, EC 1.1.1.271). Catalysed by GDP-L-fucose synthase: HPOKI828_07820.

GDP-DDmanHep biosynthesis, sedoheptulose-7P => GDP-DDmanHep (module M01028, partly present)
Step 1: Sedoheptulose 7-phosphate <=> D-glycero-alpha-D-manno-Heptose 7-phosphate (R09769, EC 5.3.1.28). Catalysed by D-sedoheptulose 7-phosphate isomerase: HPOKI828_04360.
Step 2: D-glycero-alpha-D-manno-Heptose 7-phosphate => D-glycero-alpha-D-manno-Heptose 1,7-bisphosphate. Reaction R09770. No gene is listed for this step.
Step 3: D-glycero-alpha-D-manno-Heptose 1,7-bisphosphate => D-glycero-alpha-D-manno-Heptose 1-phosphate. D-glycero-alpha-D-manno-Heptose 1,7-bisphosphate + H2O <=> D-glycero-alpha-D-manno-Heptose 1-phosphate + Orthophosphate (R09771, EC 3.1.3.83). Catalysed by D-glycero-D-manno-heptose 1,7-bisphosphate phosphatase: HPOKI828_04375.
Step 4: D-glycero-alpha-D-manno-Heptose 1-phosphate => GDP-D-glycero-alpha-D-manno-heptose. Reaction R09772. No gene is listed for this step.

Further reactions
* UDP-N-acetyl-2-amino-2-deoxy-D-glucuronate => UDP-2-acetamido-2-deoxy-alpha-D-ribo-hex-3-uluronate. UDP-N-acetyl-2-amino-2-deoxy-D-glucuronate + NAD+ <=> UDP-2-acetamido-2-deoxy-alpha-D-ribo-hex-3-uluronate + NADH + H+ (R10140, EC 1.1.1.335). Catalysed by UDP-N-acetyl-2-amino-2-deoxyglucuronate dehydrogenase: HPOKI828_03435.
* D-Mannose 1-phosphate <=> GDP-mannose. GTP + D-Mannose 1-phosphate <=> Diphosphate + GDP-mannose (R00885, EC 2.7.7.13). Catalysed by mannose-1-phosphate guanylyltransferase: HPOKI828_07830.
* D-Glucose 1-phosphate <=> UDP-glucose. UTP + D-Glucose 1-phosphate <=> Diphosphate + UDP-glucose (R00289, EC 2.7.7.9). Catalysed by UTP--glucose-1-phosphate uridylyltransferase: HPOKI828_03295.
* N-Acetyl-alpha-D-glucosamine 1-phosphate => UDP-N-acetyl-alpha-D-glucosamine. UTP + N-Acetyl-alpha-D-glucosamine 1-phosphate <=> Diphosphate + UDP-N-acetyl-alpha-D-glucosamine (R00416, EC 2.7.7.23). Catalysed by bifunctional UDP-N-acetylglucosamine pyrophosphorylase / glucosamine-1-phosphate N-acetyltransferase: glmU (HPOKI828_03465).

Modules complete in this genome
* CMP-KDO biosynthesis, ribulose-5P => CMP-KDO (M00063)
* ADP-LDmanHep biosynthesis, sedoheptulose-7P => ADP-LDmanHep (M00064)
* GDP-L-Fuc biosynthesis, GDP-Man => GDP-L-Fuc (M01016)
* CMP-Pse5Ac7Ac biosynthesis, UDP-GlcNAc => CMP-Pse5Ac7Ac (M01007)
